Arginine and proline metabolism in Borrelia garinii BgVir
Subsystem of Path2Models BMID000000142324, a genome-scale metabolic model of Borrelia garinii BgVir. It holds 3 reactions and 2 genes.
The model assigns no subsystems; reactions are grouped by the KEGG pathway of their KEGG reaction, so a group may be only a fragment of its pathway. Arrows are two-way because the pipeline did not curate directions.

- H(+) + L-citrulline zwitterion + phosphate <-> L-ornithinium(1+) + carbamoyl phosphate(2-) in the intracellular. Carbamoyl-phosphate:L-ornithine carbamoyltransferase (EC 2.1.3.3), encoded by argF [KK9_0883].
- H2O + L-argininium(1+) <-> NH4(+) + L-citrulline zwitterion in the intracellular. L-Arginine iminohydrolase (EC 3.5.3.15, 3.5.3.6), encoded by arcA [KK9_0882].
- 4 H2O + 2 L-citrulline zwitterion + 2 nitric oxide + 3 NADP(+) <-> H(+) + 4 dioxygen + 3 NADPH + 2 L-argininium(1+) in the intracellular. L-Arginine,NADPH:oxygen oxidoreductase (nitric-oxide-forming) (EC 1.14.13.165, 1.14.13.39), encoded by arcA [KK9_0882].